A KEGG organism pathway
Organism: Garra rufa (doctor fish) (Eukaryotes > Animals > Fishes > Cypriniformes)
The steps and any description are KEGG's general ones. This genome's genes are matched to them by orthology.

[Reaction sequence 1]
Step 1: Oxaloacetate + Acetyl-CoA => Citrate. Citrate + CoA <=> Acetyl-CoA + H2O + Oxaloacetate (R00351, EC 2.3.3.1). Catalysed by citrate synthase: cs (141291084).
Step 2: Citrate => Isocitrate. Citrate <=> cis-Aconitate + H2O (R01325, EC 4.2.1.3). Catalysed by aconitate hydratase: aco2 (141297663), aco1 (141330832). Then: Isocitrate <=> cis-Aconitate + H2O (R01900, EC 4.2.1.3). Catalysed by aconitate hydratase: aco2, aco1. Alternatively: Citrate <=> Isocitrate (R01324, EC 4.2.1.3). Catalysed by aconitate hydratase: aco2, aco1.
Step 3: Isocitrate => 2-Oxoglutarate. Isocitrate + NADP+ <=> Oxalosuccinate + NADPH + H+ (R01899, EC 1.1.1.42). Catalysed by isocitrate dehydrogenase: idh1 (141340601), idh2 (141345186). Then: Oxalosuccinate <=> 2-Oxoglutarate + CO2 (R00268, EC 1.1.1.42). Catalysed by isocitrate dehydrogenase: idh1, idh2. Alternatively: Isocitrate + NADP+ <=> 2-Oxoglutarate + CO2 + NADPH + H+ (R00267, EC 1.1.1.42). Catalysed by isocitrate dehydrogenase: idh1, idh2. Alternatively: Isocitrate + NAD+ <=> 2-Oxoglutarate + CO2 + NADH + H+ (R00709, EC 1.1.1.41). Catalysed by isocitrate dehydrogenase (NAD+): 141290540, idh3b (141291926), idh3a (141301636).

[Further reactions]
  3-Methyl-2-oxobutanoic acid <=> L-Valine. L-Valine + 2-Oxoglutarate <=> 3-Methyl-2-oxobutanoic acid + L-Glutamate (R01214, EC 2.6.1.42). Catalysed by branched-chain amino acid aminotransferase: bcat2 (141301155), bcat1 (141333129).
  (S)-3-Methyl-2-oxopentanoic acid <=> L-Isoleucine. L-Isoleucine + 2-Oxoglutarate <=> (S)-3-Methyl-2-oxopentanoic acid + L-Glutamate (R02199, EC 2.6.1.42). Catalysed by branched-chain amino acid aminotransferase: bcat2, bcat1.
  L-Glutamate => N-Acetyl-L-glutamate. Acetyl-CoA + L-Glutamate <=> CoA + N-Acetyl-L-glutamate (R00259, EC 2.3.1.1). Catalysed by N-acetylglutamate synthase: nags (141323443).
  N-Acetylornithine => L-Ornithine. N-Acetylornithine + H2O <=> Acetate + L-Ornithine (R00669, EC 3.5.1.14). Catalysed by aminoacylase: 141338645, 141338646.
  2-Oxoglutarate <=> L-Glutamate. L-Alanine + 2-Oxoglutarate <=> Pyruvate + L-Glutamate (R00258, EC 2.6.1.2). Catalysed by alanine transaminase: 141343534, gpt (141344378).
  Links 2-Oxoglutarate + L-Phenylalanine and L-Glutamate + Phenylpyruvate. L-Phenylalanine + 2-Oxoglutarate <=> Phenylpyruvate + L-Glutamate (R00694, EC 2.6.1.1). Catalysed by aspartate aminotransferase, cytoplasmic: got1l1 (141300439), got1 (141325190); aspartate aminotransferase, mitochondrial: got2b (141331088), 141345467, got2a (141345486).
  Links 2-Oxoglutarate + L-Tyrosine and L-Glutamate + 3-(4-Hydroxyphenyl)pyruvate. L-Tyrosine + 2-Oxoglutarate <=> 3-(4-Hydroxyphenyl)pyruvate + L-Glutamate (R00734, EC 2.6.1.1). Catalysed by aspartate aminotransferase, cytoplasmic: got1l1, got1; aspartate aminotransferase, mitochondrial: got2b, 141345467, got2a.
  2-Oxoglutarate => Succinyl-CoA. 2-Oxoglutarate + CoA + NAD+ <=> Succinyl-CoA + CO2 + NADH + H+ (R08549, EC 1.2.1.105). Catalysed by 2-oxoglutarate dehydrogenase E1 component: ogdha (141287471), ogdhb (141298832), ogdhl (141326274); dihydrolipoyl dehydrogenase: dld (141301513); 2-oxoglutarate dehydrogenase E2 component (dihydrolipoamide succinyltransferase): dlst (141295534).
  2-Oxoadipate => Glutaryl-CoA. 2-Oxoadipate + CoA + NAD+ <=> Glutaryl-CoA + CO2 + NADH + H+ (R01933, EC 1.2.1.-). Catalysed by dihydrolipoyl dehydrogenase: dld; 2-oxoglutarate dehydrogenase E2 component (dihydrolipoamide succinyltransferase): dlst; 2-oxoadipate dehydrogenase E1 component: dhtkd1 (141301245).
  2-Oxoadipate <=> L-2-Aminoadipate. L-2-Aminoadipate + 2-Oxoglutarate <=> 2-Oxoadipate + L-Glutamate (R01939, EC 2.6.1.39). Catalysed by kynurenine/2-aminoadipate aminotransferase: aadat (141331408).
  Pyruvate => Acetyl-CoA. Pyruvate + CoA + NAD+ <=> Acetyl-CoA + CO2 + NADH + H+ (R00209, EC 1.2.1.104). Catalysed by pyruvate dehydrogenase E1 component subunit alpha: pdha1b (141300471), pdha1a (141335056); pyruvate dehydrogenase E1 component subunit beta: pdhb (141338501); dihydrolipoyl dehydrogenase: dld; pyruvate dehydrogenase E2 component (dihydrolipoyllysine-residue acetyltransferase): dlat (141292376).
  3-Methyl-2-oxobutanoic acid => 2-Methylpropanoyl-CoA. 3-Methyl-2-oxobutanoic acid + CoA + NAD+ <=> 2-Methylpropanoyl-CoA + CO2 + NADH + H+ (R01210, EC 1.2.1.25). Catalysed by 2-oxoisovalerate dehydrogenase E1 component subunit alpha: bckdha (141345762); 2-oxoisovalerate dehydrogenase E1 component subunit beta: bckdhb (141342686); dihydrolipoyl dehydrogenase: dld; 2-oxoisovalerate dehydrogenase E2 component (dihydrolipoyl transacylase): dbt (141338615).
  2-Oxobutanoate <=> (S)-2-Aminobutanoate. (S)-2-Aminobutanoate + 2-Oxoglutarate <=> 2-Oxobutanoate + L-Glutamate (R10991, EC 2.6.1.42). Catalysed by branched-chain amino acid aminotransferase: bcat2, bcat1.
  2-Oxobutanoate <=> (S)-2-Aminobutanoate. L-Alanine + 2-Oxobutanoate <=> Pyruvate + (S)-2-Aminobutanoate (R10992, EC 2.6.1.44). Catalysed by alanine-glyoxylate transaminase / (R)-3-amino-2-methylpropionate-pyruvate transaminase: 141292424, agxt2 (141292555).
  (S)-3-Methyl-2-oxopentanoic acid => (S)-2-Methylbutanoyl-CoA. (S)-3-Methyl-2-oxopentanoic acid + CoA + NAD+ <=> (S)-2-Methylbutanoyl-CoA + CO2 + NADH + H+ (R03171, EC 1.2.1.25). Catalysed by 2-oxoisovalerate dehydrogenase E1 component subunit alpha: bckdha; 2-oxoisovalerate dehydrogenase E1 component subunit beta: bckdhb; dihydrolipoyl dehydrogenase: dld; 2-oxoisovalerate dehydrogenase E2 component (dihydrolipoyl transacylase): dbt.
  Oxaloacetate <=> L-Aspartate. L-Aspartate + 2-Oxoglutarate <=> Oxaloacetate + L-Glutamate (R00355, EC 2.6.1.1). Catalysed by aspartate aminotransferase, cytoplasmic: got1l1, got1; aspartate aminotransferase, mitochondrial: got2b, 141345467, got2a.
  4-Methyl-2-oxopentanoate <=> L-Leucine. L-Leucine + 2-Oxoglutarate <=> 4-Methyl-2-oxopentanoate + L-Glutamate (R01090, EC 2.6.1.42). Catalysed by branched-chain amino acid aminotransferase: bcat2, bcat1.
  4-Methyl-2-oxopentanoate => 3-Methylbutanoyl-CoA. 4-Methyl-2-oxopentanoate + CoA + NAD+ <=> 3-Methylbutanoyl-CoA + CO2 + NADH + H+ (R01651, EC 1.2.1.25). Catalysed by 2-oxoisovalerate dehydrogenase E1 component subunit alpha: bckdha; 2-oxoisovalerate dehydrogenase E1 component subunit beta: bckdhb; dihydrolipoyl dehydrogenase: dld; 2-oxoisovalerate dehydrogenase E2 component (dihydrolipoyl transacylase): dbt.
  L-Alanine <=> Pyruvate. L-Alanine + Glyoxylate <=> Pyruvate + Glycine (R00369, EC 2.6.1.44). Catalysed by alanine-glyoxylate transaminase / (R)-3-amino-2-methylpropionate-pyruvate transaminase: 141292424, agxt2; alanine-glyoxylate transaminase / serine-glyoxylate transaminase / serine-pyruvate transaminase: agxtb (141344242), agxta (141346797).
  Links 2-Oxo-5-methylthiopentanoic acid and Homomethionine. 2-Oxo-5-methylthiopentanoic acid + L-Amino acid <=> Homomethionine + 2-Oxo acid (R08622, EC 2.6.1.-). Catalysed by branched-chain amino acid aminotransferase: bcat2, bcat1.
  Links 2-Oxo-6-methylthiohexanoic acid and Dihomomethionine. 2-Oxo-6-methylthiohexanoic acid + L-Amino acid <=> Dihomomethionine + 2-Oxo acid (R08626, EC 2.6.1.-). Catalysed by branched-chain amino acid aminotransferase: bcat2, bcat1.

The pathway described above: 2-Oxocarboxylic acid metabolism - Garra rufa (doctor fish)
KEGG pathway grf01210
Class: Pathway map

[Modules complete in this genome]
  Lysine degradation, lysine => saccharopine => acetoacetyl-CoA (M00032)
  Citrate cycle, first carbon oxidation, oxaloacetate => 2-oxoglutarate (M00010)
  Citrate cycle, second carbon oxidation, 2-oxoglutarate => oxaloacetate (M00011)
  Pyruvate oxidation, pyruvate => acetyl-CoA (M00307)
